K_pneumonieae_rBioNet (opencobra/cobratoolbox): Anaplerotic Reactions
Organism: Klebsiella pneumoniae subsp. pneumoniae MGH 78578
8 reactions and 9 genes.

1. Isocitrate lyase, EC 4.1.3.1
   Isocitrate => Succinate + Glyoxylate  (cytosol)
   Genes: KPN_04396

2. malate synthase, EC 2.3.3.9
   H2O + Acetyl-CoA + Glyoxylate => H+ + CoA + L-Malate  (cytosol)
   Genes: KPN_04395

3. malic enzyme (NAD), EC 1.1.1.38, 1.1.1.39
   NAD+ + L-Malate => NADH + CO2 + pyruvate  (cytosol)
   Genes: KPN_01847

4. malic enzyme (NADP), EC 1.1.1.40
   NADP+ + L-Malate => NADPH + CO2 + pyruvate  (cytosol)
   Genes: KPN_02797

5. inorganic diphosphatase, EC 3.6.1.1
   H2O + Diphosphate => H+ + 2 phosphate  (cytosol)
   Genes: KPN_04621 or KPN_03106 or KPN_02827

6. inorganic triphosphatase, EC 3.6.1.25
   H2O + Inorganic triphosphate => H+ + phosphate + Diphosphate  (cytosol)
   Genes: KPN_02827 or KPN_03106

7. phosphoenolpyruvate carboxylase, EC 4.1.1.31
   H2O + CO2 + Phosphoenolpyruvate => H+ + phosphate + Oxaloacetate  (cytosol)
   Genes: KPN_04245

8. phosphoenolpyruvate carboxykinase, EC 4.1.1.49
   ATP(4-) + Oxaloacetate => ADP + CO2 + Phosphoenolpyruvate  (cytosol)
   Genes: KPN_03773